1287066.3 (emmamglass/PATHGENN): Galactose metabolism
Organism: Enterococcus faecalis DENG1
19 reactions and 45 genes.
The model file names no subsystems; reactions are grouped by the subsystem or pathway that their identifiers have in BiGG, VMH, KEGG or MetaCyc, so a group may be only a fragment of its pathway.
The model names genes by KEGG entries, such as dpm:FNV33_06645. These are probably homologs, not this organism's own genes.

- beta-Lactose + Protein N-pros-phosphohistidine <=> Lactose-6-phosphate + Protein histidine in the cytosol. Protein-N(pai)-phosphohistidine:sugar N(pai)-phosphotransferase (EC 2.7.1.69), encoded by dpm:FNV33_06645 or spy:SPy_1917 or efl:EF62_0868 or str:Sterm_3458 or cac:CA_C2964 or efd:EFD32_0428 or carn:FPV25_06900 or carn:FPV25_06905 or sha:SH0847.
- H2O + Lactose-6-phosphate <=> beta-D-Glucose + 6-Phospho-D-galactose in the cytosol. Lactose 6-phosphate 6-phosphogalactohydrolase (EC 3.2.1.85), encoded by efl:EF62_0870.
- 6-Phospho-D-galactose <=> D-Tagatose 6-phosphate in the cytosol. D-Galactose 6-phosphate ketol-isomerase (EC 5.3.1.26), encoded by efl:EF62_0864 or efl:EF62_0865.
- CTP + D-Tagatose 6-phosphate <=> CDP + D-Tagatose 1,6-biphosphate + H+ in the cytosol. CTP:D-Tagatose 6-phosphate 1-phosphotransferase (EC 2.7.1.11), encoded by efa:EF1045.
- ITP + D-Tagatose 6-phosphate <=> IDP + H+ + D-Tagatose 1,6-biphosphate in the cytosol. ITP:D-Tagatose 6-phosphate 1-phosphotransferase (EC 2.7.1.11), encoded by efa:EF1045.
- UTP + D-Tagatose 6-phosphate <=> UDP + H+ + D-Tagatose 1,6-biphosphate in the cytosol. UTP:D-Tagatose 6-phosphate 1-phosphotransferase (EC 2.7.1.11), encoded by efa:EF1045.
- ATP + D-Tagatose 6-phosphate <=> ADP + H+ + D-Tagatose 1,6-biphosphate in the cytosol. ATP:D-tagatose-6-phosphate 1-phosphotransferase (EC 2.7.1.11, 2.7.1.144, 2.7.1.56), encoded by efa:EF1045 or efl:EF62_0866 or efn:DENG_01987.
- D-Tagatose 1,6-biphosphate <=> Glycerone-phosphate + Glyceraldehyde3-phosphate in the cytosol. D-Tagatose 1,6-Bisphosphate D-Glyceraldehyde-3-Phosphate-Lyase (Glycerone-Phosphate-Forming) (EC 4.1.2.40), encoded by efl:EF62_0867 or efn:DENG_01988 or efn:DENG_00733.
- D-Chondrosamine + Protein N-pros-phosphohistidine <=> D-Galactosamine 6-phosphate + Protein histidine in the cytosol. Protein-N(Pai)-Phosphohistidine:D-Galactosamine N(Pai)-Phosphotransferase (EC 2.7.1.69), encoded by ppe:PEPE_0171 or efa:EF2267 or efl:EF62_0123.
- N-Acetyl-beta-D-galactosamine + Protein N-pros-phosphohistidine <=> N-Acetyl-D-galactosamine 6-phosphate + Protein histidine in the cytosol. Protein-N(pai)-phosphohistidine:N-Acetyl-D-galactosamine N(pai)-phosphotransferase (EC 2.7.1.69), encoded by efa:EF2267 or efn:DENG_00655 or efa:EF2269 or efs:EFS1_2477 or efl:EF62_0122 or efl:EF62_0123 or efl:EF62_0120.
- Dulcose + Protein N-pros-phosphohistidine <=> Galactitol 1-phosphate + Protein histidine in the cytosol. Protein-N(pai)-phosphohistidine:sugar N(pai)-phosphotransferase (EC 2.7.1.69), encoded by efl:EF62_0938 or efl:EF62_0937 or efl:EF62_0936.
- H2O + beta-Lactose <=> beta D-Galactose + ALPHA-D-GLUCOSE in the cytosol. Lactose galactohydrolase (EC 3.2.1.108), encoded by pmw:B2K_29645 or tep:TepRe1_0750 or efl:EF62_2866.
- H2O + Sucrose <=> D-Fructose + ALPHA-D-GLUCOSE in the cytosol. Sucrose Alpha-Glucohydrolase (EC 3.2.1.10, 3.2.1.20, 3.2.1.26), encoded by efn:DENG_01770 or efi:OG1RF_11319 or efn:DENG_01509 or cbe:Cbei_0735 or gwc:GWCH70_0704.
- Stachyose + H2O <=> Manninotriose + D-Fructose in the cytosol. Stachyose Fructohydrolase (EC 3.2.1.26), encoded by efi:OG1RF_11319.
- Melitose + H2O <=> Melibiose + D-Fructose in the cytosol. Raffinose Fructohydrolase (EC 3.2.1.26), encoded by efi:OG1RF_11319.
- UDP-glucose <=> UDP-galactose in the cytosol. 4-epimerase (EC 5.1.3.2), encoded by efl:EF62_1015 or efi:OG1RF_11707 or efn:DENG_01206 or efl:EF62_2935.
- UDP-glucose + D-Galactose 1-phosphate <=> UDP-galactose + Glucose-1-phosphate in the cytosol. UDPglucose:alpha-D-galactose-1-phosphate uridylyltransferase (EC 2.7.7.12), encoded by efl:EF62_2934 or efl:EF62_1524.
- D-Galactonate => 2-Dehydro-3-deoxy-D-galactonate + H2O in the cytosol. D-Galactonate hydro-lyase (EC 4.2.1.6), encoded by efl:EF62_0939.
- ATP + Galactose <=> ADP + H+ + D-Galactose 1-phosphate in the cytosol. ATP:D-galactose 1-phosphotransferase (EC 2.7.1.6), encoded by efa:EF1069.

Genes: dpm:FNV33_06645, spy:SPy_1917, efl:EF62_0868, str:Sterm_3458, cac:CA_C2964, efd:EFD32_0428, carn:FPV25_06900, carn:FPV25_06905, sha:SH0847, efl:EF62_2934, efl:EF62_1524, ppe:PEPE_0171, efa:EF2267, efl:EF62_0123, pmw:B2K_29645, tep:TepRe1_0750, efl:EF62_2866, efa:EF1045, efl:EF62_0866, efn:DENG_01987, efl:EF62_1015, efi:OG1RF_11707, efn:DENG_01206, efl:EF62_2935, efn:DENG_00655, efa:EF2269, efs:EFS1_2477, efl:EF62_0122, efl:EF62_0120, efl:EF62_0864, efl:EF62_0865, efl:EF62_0867, efn:DENG_01988, efn:DENG_00733, efl:EF62_0939, efn:DENG_01770, efi:OG1RF_11319, efn:DENG_01509, cbe:Cbei_0735, gwc:GWCH70_0704, efl:EF62_0938, efl:EF62_0937, efl:EF62_0936, efa:EF1069, efl:EF62_0870